Synechocystis_6803 (krotlkpt/syn-growth-fit): Exchange and demand reactions
Organism: Synechocystis sp. PCC 6803
38 reactions.

Boundary reactions, extracellular space, both ways: Biomass; Photon; H+; Oxygen; CO2; H2O; Sodium; D-Glucose; L-Glutamine; L-Arginine; L-Histidine; Urea; Nitrate; NH4+; Sulfate; Orthophosphate; Iron chelate; Manganese; Potassium; Zinc; Nickel; Cobalt ion; Fe2+; Magnesium; Calcium; Copper; Molybdate; Fe3+; Putrescine; Spermidine; 5-Deoxy-D-ribose; S-Methyl-5-thio-D-ribulose 1-phosphate; CO; Hydrogen; DialurateDialuric acid; L-Glutamate; 2-(beta-D-Glucosyl)-sn-glycerolGlucosylglycerol.
Boundary reactions, cytosol, both ways: Glycogen granule.